One subsystem of LPL_RA8 (Devlin-Moyer/macaw), a genome-scale metabolic model of Lactiplantibacillus plantarum WCFS1: 3 reactions and 2 genes.

1. acetyl-CoA acetyltransferase;acetyl-CoA C-acetyltransferase;acetoacetyl-CoA beta-ketothiolase;acetoacetyl-CoA thiolase, EC 2.3.1.9
   2 acetyl-CoA <-> acetoacetyl-CoA + CoA  (system)
   Genes: lp_0447

2. hexanal dehydrogenase
   hexanoyl-CoA + NADH-P-OR-NOP + H+ -> CoA + 1-hexanal + NAD(P)+  (system)
   Genes: lp_0329
   Evidence: PMID 21707101

3. hexanol dehydrogenase
   1-hexanal + NADH + H+ -> 1-hexanol + NAD+  (system)
   Genes: lp_0329

Subsystem: pyruvate fermentation to hexanol (engineered)